One subsystem of output_orthofinder_from_IAI1 (PaulineGHG/aucomana), a genome-scale metabolic model of an organism or community that the file does not name: 4 reactions and 4 genes.

1. glycerol-3-phosphate dehydrogenase (NAD+)
   glycerone phosphate + NAD(P)H + H+ => sn-glycerol 3-phosphate + NAD(P)+  (cytosol)
   Genes: SF3647

2. glycerol-3-phosphate O-acyltransferase
   an acyl-CoA + sn-glycerol 3-phosphate => a 1-acyl-sn-glycerol 3-phosphate + CoA  (cytosol)
   Genes: SF4164

3. 1-acyl-sn-glycerol-3-phosphate acyltransferase
   an acyl-CoA + a 1-acyl-sn-glycerol 3-phosphate => a 1,2-diacyl-sn-glycerol 3-phosphate + CoA  (cytosol)
   Genes: SF3062

4. CDP-diglyceride synthase
   H+ + CTP + a 1,2-diacyl-sn-glycerol 3-phosphate => a CDP-diacylglycerol + diphosphate  (cytosol)
   Genes: SF0165

Subsystem: CDP-diacylglycerol biosynthesis I